Cardiolipin Biosynthesis CL(16:0/22:5(4Z,7Z,10Z,13Z,16Z)/20:5(5Z,8Z,11Z,14Z,17Z)/20:5(5Z,8Z,11Z,14Z,17Z)) (SMP0282286)

Organism: Mus musculus
Category: Metabolite Pathway / Metabolic

Description
Cardiolipin (CL) is an important component of the inner mitochondrial membrane where it constitutes about 20% of the total lipid composition. It is essential for the optimal function of numerous enzymes that are involved in mitochondrial energy metabolism (Wikipedia). Cardiolipin biosynthesis occurs mainly in the mitochondria, but there also exists an alternative synthesis route for CDP-diacylglycerol that takes place in the endoplasmic reticulum. This second route may supplement this pathway. All membrane-localized enzymes are coloured dark green in the image. First, dihydroxyacetone phosphate (or glycerone phosphate) from glycolysis is used by the cytosolic enzyme glycerol-3-phosphate dehydrogenase [NAD(+)] to synthesize sn-glycerol 3-phosphate. Second, the mitochondrial outer membrane enzyme glycerol-3-phosphate acyltransferase esterifies an acyl-group to the sn-1 position of sn-glycerol 3-phosphate to form 1-acyl-sn-glycerol 3-phosphate (lysophosphatidic acid or LPA). Third, the enzyme 1-acyl-sn-glycerol-3-phosphate acyltransferase converts LPA into phosphatidic acid (PA or 1,2-diacyl-sn-glycerol 3-phosphate) by esterifying an acyl-group to the sn-2 position of the glycerol backbone. PA is then transferred to the inner mitochondrial membrane to continue cardiolipin synthesis. Fourth, magnesium-dependent phosphatidate cytidylyltransferase catalyzes the conversion of PA into CDP-diacylglycerol. Fifth, CDP-diacylglycerol--glycerol-3-phosphate 3-phosphatidyltransferase synthesizes phosphatidylglycerophosphate (PGP). Sixth, phosphatidylglycerophosphatase and protein-tyrosine phosphatase dephosphorylates PGP to form phosphatidylglycerol (PG). Last, cardiolipin synthase catalyzes the synthesis of cardiolipin by transferring a phosphatidyl group from a second CDP-diacylglycerol to PG. It requires a divalent metal cation cofactor.

Proteins
Glycerol-3-phosphate dehydrogenase [NAD(+)], cytoplasmic (Gpd1, P13707); Glycerol-3-phosphate dehydrogenase [NAD(+)], cytoplasmic (Gpd1, Q5DTS5); 1-Acyl-sn-glycerol-3-phosphate acyltransferase epsilon (Agpat5, Q9D1E8); 1-acyl-sn-glycerol-3-phosphate acyltransferase epsilon (Agpat5, Q8CGN6); Phosphatidate cytidylyltransferase 2 (Cds2, Q99L43); Phosphatidate cytidylyltransferase 2 (Cds2, Q6NSU1); CDP-diacylglycerol--glycerol-3-phosphate 3-phosphatidyltransferase, mitochondrial (Pgs1, Q8BHF7); CDP-diacylglycerol--glycerol-3-phosphate 3-phosphatidyltransferase, mitochondrial (Pgs1, Q8R4R7); Phosphatidylglycerophosphatase and protein-tyrosine phosphatase 1 (Ptpmt1, Q66GT5); Phosphatidylglycerophosphatase and protein-tyrosine phosphatase 1 (Ptpmt1, Q9D622); Glycerol-3-phosphate acyltransferase; Cardiolipin synthase

Genes in the diagram
Gpam, Crls1

Metabolites
CDP-DG(16:0/22:5(4Z,7Z,10Z,13Z,16Z)); CDP-DG(20:5(5Z,8Z,11Z,14Z,17Z)/20:5(5Z,8Z,11Z,14Z,17Z)); Coenzyme A; Cytidine monophosphate; Cytidine triphosphate; Dihydroxyacetone phosphate; Glycerol 3-phosphate; Hydrogen Ion; LysoPA(16:0/0:0); NAD; NADH; Osbondoyl-CoA; PA(16:0/22:5(4Z,7Z,10Z,13Z,16Z)); PG(16:0/16:0); PGP(16:0/22:5(4Z,7Z,10Z,13Z,16Z)); Phosphate; Pyrophosphate; Water

Reactions among these elements
1. Dihydroxyacetone phosphate + NADH => Glycerol 3-phosphate + NAD; enzyme: Glycerol-3-phosphate dehydrogenase [NAD(+)], cytoplasmic (Gpd1)
2. LysoPA(16:0/0:0) + Osbondoyl-CoA => PA(16:0/22:5(4Z,7Z,10Z,13Z,16Z)) + Coenzyme A; enzyme: 1-Acyl-sn-glycerol-3-phosphate acyltransferase epsilon (Agpat5)
3. Cytidine triphosphate + PA(16:0/22:5(4Z,7Z,10Z,13Z,16Z)) => Pyrophosphate + CDP-DG(16:0/22:5(4Z,7Z,10Z,13Z,16Z)); enzyme: Phosphatidate cytidylyltransferase 2 (Cds2)
4. CDP-DG(16:0/22:5(4Z,7Z,10Z,13Z,16Z)) + Glycerol 3-phosphate => PGP(16:0/22:5(4Z,7Z,10Z,13Z,16Z)) + Cytidine monophosphate; enzyme: CDP-diacylglycerol--glycerol-3-phosphate 3-phosphatidyltransferase, mitochondrial (Pgs1)

References
PMID 3027100, PMID 3755721, PMID 3015943, PMID 1721057, PMID 16682971, PMID 16141072